One subsystem of KB1 (AGStecher/OMM12-Resource), a genome-scale metabolic model of Enterococcus faecalis: 4 reactions and 2 genes.

1. ATP:pyridoxal 5'-phosphotransferase, EC 2.7.1.35
   ATP + Pyridoxal -> H+ + ADP + Pyridoxal phosphate  (cytosol)
   Genes: QQR11035_1
   KEGG R00174; MetaNetX MNXR103361

2. ATP:pyridoxine 5'-phosphotransferase, EC 2.7.1.35
   ATP + Pyridoxol -> H+ + ADP + Pyridoxine phosphate  (cytosol)
   Genes: QQR11035_1
   KEGG R01909; MetaNetX MNXR103362

3. ATP:pyridoxal 5'-phosphotransferase, EC 2.7.1.35
   ATP + PM -> H+ + ADP + Pyridoxamine phosphate  (cytosol)
   Genes: QQR11035_1
   KEGG R02493; MetaNetX MNXR103357

4. ATP:4-amino-2-methyl-5-phosphomethylpyrimidine phosphotransferase, EC 2.7.4.7
   H+ + ATP + 4-Amino-5-phosphomethyl-2-methylpyrimidine <-> ADP + 4-Amino-2-methyl-5-diphosphomethylpyrimidine  (cytosol)
   Genes: QQR11146_1
   KEGG R04509; MetaNetX MNXR103045

Subsystem: 4-amino-2-methyl-5-diphosphomethylpyrimidine biosynthesis II